filtered-Reactions.tbl (DriesClose/Validation-PaRMMoSaHN): L-tryptophan degradation IV (via indole-3-lactate)
Organism: an organism or community that the file does not name
9 reactions and 3 genes.

1. L-Tryptophan:2-oxoglutarate aminotransferase, EC 2.6.1.1, 2.6.1.57, 2.6.1.27
   2-Oxoglutarate + L-Tryptophan ⇌ L-Glutamate + Indolepyruvate  (cytosol)
   Genes: HFBJIN_21080 or HFBJIN_22180

2. 5-Hydroxy-L-tryptophan:2-oxoglutarate aminotransferase, EC 2.6.1.1, 2.6.1.57, 2.6.1.27
   2-Oxoglutarate + 5-Hydroxy-L-tryptophan ⇌ L-Glutamate + 5-Hydroxyindolepyruvate  (cytosol)
   Genes: HFBJIN_21080 or HFBJIN_22180

3. Indolelactate:NAD+ oxidoreductase, EC 1.1.1.110, 1.1.1.222
   NAD + Indolelactate ⇌ H+ + NADH + Indolepyruvate  (cytosol)
   Genes: HFBJIN_08140

4. Phenyllactate:NAD+ oxidoreductase, EC 1.1.1.110, 1.1.1.222
   NAD + PLCT ⇌ H+ + NADH + Phenylpyruvate  (cytosol)
   Genes: HFBJIN_08140

5. Phenyllactate:NADP+ oxidoreductase, EC 1.1.1.110, 1.1.1.222
   NADP + PLCT ⇌ H+ + NADPH + Phenylpyruvate  (cytosol)
   Genes: HFBJIN_08140

6. 4-hydroxyphenyllactate:NAD+ oxidoreductase, EC 1.1.1.110, 1.1.1.222
   NAD + HPL ⇌ H+ + NADH + p-hydroxyphenylpyruvate  (cytosol)
   Genes: HFBJIN_08140

7. (R)-3-(4-hydroxyphenyl)lactate:NAD+ 2-oxidoreductase, EC 1.1.1.110, 1.1.1.222
   NAD + (R)-3-(4-Hydroxyphenyl)lactate ⇌ H+ + NADH + p-hydroxyphenylpyruvate  (cytosol)
   Genes: HFBJIN_08140

8. 4-Hydroxyphenyllactate:NADP+ oxidoreductase, EC 1.1.1.110, 1.1.1.222
   NADP + HPL ⇌ H+ + NADPH + p-hydroxyphenylpyruvate  (cytosol)
   Genes: HFBJIN_08140

9. (R)-3-(4-hydroxyphenyl)lactate:NADP+ 2-oxidoreductase, EC 1.1.1.110, 1.1.1.222
   NADP + (R)-3-(4-Hydroxyphenyl)lactate ⇌ H+ + NADPH + p-hydroxyphenylpyruvate  (cytosol)
   Genes: HFBJIN_08140

Genes: HFBJIN_21080, HFBJIN_22180, HFBJIN_08140